Nitrogen metabolism in Bacillus atrophaeus BACI051 E
Subsystem of AGORA2 Bacillus atrophaeus BACI051 E, a genome-scale metabolic model of Bacillus atrophaeus BACI051 E, version 2.01. It holds 4 reactions and 3 genes.

- NADH + 2 Nitric oxide + 2 O2 -> H+ + NAD+ + 2 Nitrate in the cytosol. nitric oxide dioxygenase (EC 1.14.12.17), encoded by 882455.3.3552_88.peg.
- H+ + NADH + Nitrate -> H2O + NAD+ + Nitrite in the cytosol. nitrate reductase NADH (EC 1.7.1.1), encoded by 882455.3.2797_35.peg or 882455.3.2798_34.peg.
- H+ + NADPH + Nitrate -> H2O + NADP+ + Nitrite in the cytosol. nitrate reductase NADPH (EC 1.7.1.3), encoded by 882455.3.2797_35.peg or 882455.3.2798_34.peg.
- NADPH + 2 Nitric oxide + 2 O2 -> H+ + NADP+ + 2 Nitrate in the cytosol. nitric oxide dioxygenase (EC 1.14.12.17), encoded by 882455.3.3552_88.peg.